Linoleate metabolism in Homo sapiens
Subsystem of blankName (saracardoso/Metabolic_Models), a genome-scale metabolic model of Homo sapiens. It holds 29 reactions and 61 genes.

- linoleate + O2 → 11-HpODE in the cytosol. MAR02439 (EC 1.13.11.45), no gene assigned. PMID 11686005.
- linoleate + O2 → 13(S)-HPODE in the cytosol. MAR02440 (EC 1.13.11.12, 1.13.11.33), encoded by ALOX15 or ALOX15B. Closed in the default model.
- 13(S)-HPODE + H+ + NADPH → 13(S)-HODE + H2O + NADP+ in the cytosol. MAR02441 (EC 1.11.1.9), encoded by GPX7 or PRDX6 or GPX8 or GPX4 or GPX2 or GPX6 or GPX3 or GPX5 or GPX1.
- 13(S)-HPODE + H2O ⇌ 4-hydroperoxy-2-nonenal + nonanoic acid in the cytosol. MAR02442, no gene assigned. PMID 11408659, 11686005.
- 4-hydroperoxy-2-nonenal ⇌ 4-oxo-2-nonenal + H2O in the cytosol. MAR02453, no gene assigned. PMID 11408659, 11686005.
- 1-hydroperoxy-8-carboxyoctyl-3,4-epoxynon-(2E)-enyl-ether ⇌ 4-oxo-2-nonenal + azelaic acid + 3 H+ in the cytosol. MAR02451, no gene assigned. PMID 11686005, 11408659.
- 1-hydroperoxy-8-carboxyoctyl-3,4-epoxynon-(2E)-enyl-ether ⇌ 3,4-epoxynonanal + azelaic acid + H+ in the cytosol. MAR02452, no gene assigned. PMID 11686005, 11408659.
- 3,4-epoxynonanal ⇌ 4-hydroxy-2-nonenal in the cytosol. MAR02454, no gene assigned. PMID 11686005, 11408659.
- 13(S)-HPODE + ferricytochrome C + H+ ⇌ 13-oxy-radical-octadecadienoate + ferrocytochrome C + H2O in the cytosol. MAR02443, no gene assigned.
- 12,13-epoxylinoleic acid-radical ⇌ 13-oxy-radical-octadecadienoate in the cytosol. MAR02445, no gene assigned. PMID 11742529.
- 12,13-epoxy-9-alkoxy-(10E)-octadecenoate + ferricytochrome C + H2O ⇌ 12,13-epoxy-9-hydroperoxy-(10E)-octadecenoate + ferrocytochrome C + H+ in the cytosol. MAR02447, no gene assigned.
- 12,13-epoxy-9-hydroperoxy-(10E)-octadecenoate + monodehydroascorbate ⇌ 12,13-epoxylinoleic acid-radical + ascorbate + O2 in the cytosol. MAR02446, no gene assigned. PMID 11742529.
- H+ + linoleate + NADPH + O2 → 9(10)-EpOME + H2O + NADP+ in the cytosol. MAR02455 (EC 1.14.14.1), encoded by CYP3A43 or CYP2D6 or CYP3A5 or CYP2C18 or CYP2E1 or CYP2J2 or CYP19A1 or CYP1B1 or CYP2C9 or CYP2C8 or CYP1A1 or CYP1A2 or CYP4B1 or CYP2U1 or CYP3A4 or CYP3A7 or CYP2C19 or CYP2S1 or CYP4F11 or CYP4Z1 or CYP4F12 or CYP4X1 or CYP4F8 or CYP2B6 or CYP2F1 or CYP2A13 or CYP2A7 or CYP2A6. Closed in the default model.
- 9(10)-EpOME + H2O ⇌ 9,10-hydroxyoctadec-12(Z)-enoate in the cytosol. MAR02459 (EC 3.3.2.9, 3.3.2.10), encoded by EPHX2 or EPHX1. PMID 10933884.
- 10-hydroxy-octadec-(12Z)-enoate-9-beta-D-glucuronide + H+ + UDP ⇌ 9,10-hydroxyoctadec-12(Z)-enoate + UDP-glucuronate in the cytosol. MAR02463 (EC 2.4.1.17), encoded by UGT2B10 or UGT2A3 or UGT2B28 or UGT3A1 or UGT2B4 or UGT1A6 or UGT3A2 or UGT2B7 or UGT2A1 or UGT2B15 or UGT2B17 or UGT2B11 or UGT1A5 or UGT1A9 or UGT1A1 or UGT1A8 or UGT1A10 or UGT1A3 or UGT1A7 or UGT1A4. PMID 10933884.
- 12,13-hydroxyoctadec-9(z)-enoate + UDP-glucuronate ⇌ 12-hydroxy-13-O-D-glucuronoside-octadec-(9Z)-enoate + H+ + UDP in the cytosol. MAR02467 (EC 2.4.1.17), encoded by UGT2B10 or UGT2A3 or UGT2B28 or UGT3A1 or UGT2B4 or UGT1A6 or UGT3A2 or UGT2B7 or UGT2A1 or UGT2B15 or UGT2B17 or UGT2B11 or UGT1A5 or UGT1A9 or UGT1A1 or UGT1A8 or UGT1A10 or UGT1A3 or UGT1A7 or UGT1A4. PMID 10933884.
- 12,13-hydroxyoctadec-9(z)-enoate + UDP-glucuronate ⇌ 12-O-D-glucuronoside-13-hydroxyoctadec-(9Z)-enoate + H+ + UDP in the cytosol. MAR02469 (EC 2.4.1.17), encoded by UGT2B10 or UGT2A3 or UGT2B28 or UGT3A1 or UGT2B4 or UGT1A6 or UGT3A2 or UGT2B7 or UGT2A1 or UGT2B15 or UGT2B17 or UGT2B11 or UGT1A5 or UGT1A9 or UGT1A1 or UGT1A8 or UGT1A10 or UGT1A3 or UGT1A7 or UGT1A4. PMID 10933884.
- H+ + linoleate + NADPH + O2 → 9(10)-EpOME + H2O + NADP+ in the endoplasmic reticulum. MAR02456 (EC 1.14.14.1), encoded by CYP3A43 or CYP2D6 or CYP3A5 or CYP2C18 or CYP2E1 or CYP2J2 or CYP19A1 or CYP1B1 or CYP2C9 or CYP2C8 or CYP1A1 or CYP1A2 or CYP4B1 or CYP2U1 or CYP3A4 or CYP3A7 or CYP2C19 or CYP2S1 or CYP4F11 or CYP4Z1 or CYP4F12 or CYP4X1 or CYP4F8 or CYP2B6 or CYP2F1 or CYP2A13 or CYP2A7 or CYP2A6.
- 9(10)-EpOME + H2O ⇌ 9,10-hydroxyoctadec-12(Z)-enoate in the endoplasmic reticulum. MAR02460 (EC 3.3.2.9, 3.3.2.10), encoded by EPHX2 or EPHX1. PMID 10933884.
- 9,10-hydroxyoctadec-12(Z)-enoate + UDP-glucuronate → 10-hydroxy-octadec-(12Z)-enoate-9-beta-D-glucuronide + H+ + UDP in the endoplasmic reticulum. MAR02464 (EC 2.4.1.17), encoded by UGT2B10 or UGT2A3 or UGT2B28 or UGT3A1 or UGT2B4 or UGT1A6 or UGT3A2 or UGT2B7 or UGT2A1 or UGT2B15 or UGT2B17 or UGT2B11 or UGT1A5 or UGT1A9 or UGT1A1 or UGT1A8 or UGT1A10 or UGT1A3 or UGT1A7 or UGT1A4. PMID 10933884.
- H+ + linoleate + NADPH + O2 → 12(13)-EpOME + H2O + NADP+ in the cytosol. MAR02457 (EC 1.14.14.1), encoded by CYP3A43 or CYP2D6 or CYP3A5 or CYP2C18 or CYP2E1 or CYP2J2 or CYP19A1 or CYP1B1 or CYP2C9 or CYP2C8 or CYP1A1 or CYP1A2 or CYP4B1 or CYP2U1 or CYP3A4 or CYP3A7 or CYP2C19 or CYP2S1 or CYP4F11 or CYP4Z1 or CYP4F12 or CYP4X1 or CYP4F8 or CYP2B6 or CYP2F1 or CYP2A13 or CYP2A7 or CYP2A6. Closed in the default model.
- 12(13)-EpOME + H2O ⇌ 12,13-hydroxyoctadec-9(z)-enoate in the cytosol. MAR02465 (EC 3.3.2.9, 3.3.2.10), encoded by EPHX2 or EPHX1. PMID 10933884.
- H+ + linoleate + NADPH + O2 → 12(13)-EpOME + H2O + NADP+ in the endoplasmic reticulum. MAR02458 (EC 1.14.14.1), encoded by CYP3A43 or CYP2D6 or CYP3A5 or CYP2C18 or CYP2E1 or CYP2J2 or CYP19A1 or CYP1B1 or CYP2C9 or CYP2C8 or CYP1A1 or CYP1A2 or CYP4B1 or CYP2U1 or CYP3A4 or CYP3A7 or CYP2C19 or CYP2S1 or CYP4F11 or CYP4Z1 or CYP4F12 or CYP4X1 or CYP4F8 or CYP2B6 or CYP2F1 or CYP2A13 or CYP2A7 or CYP2A6.
- 12(13)-EpOME + H2O ⇌ 12,13-hydroxyoctadec-9(z)-enoate in the endoplasmic reticulum. MAR02466 (EC 3.3.2.9, 3.3.2.10), encoded by EPHX2 or EPHX1. PMID 10933884.
- 12,13-hydroxyoctadec-9(z)-enoate + UDP-glucuronate → 12-hydroxy-13-O-D-glucuronoside-octadec-(9Z)-enoate + H+ + UDP in the endoplasmic reticulum. MAR02468 (EC 2.4.1.17), encoded by UGT2B10 or UGT2A3 or UGT2B28 or UGT3A1 or UGT2B4 or UGT1A6 or UGT3A2 or UGT2B7 or UGT2A1 or UGT2B15 or UGT2B17 or UGT2B11 or UGT1A5 or UGT1A9 or UGT1A1 or UGT1A8 or UGT1A10 or UGT1A3 or UGT1A7 or UGT1A4. PMID 10933884.
- 12,13-hydroxyoctadec-9(z)-enoate + UDP-glucuronate → 12-O-D-glucuronoside-13-hydroxyoctadec-(9Z)-enoate + H+ + UDP in the endoplasmic reticulum. MAR02470 (EC 2.4.1.17), encoded by UGT2B10 or UGT2A3 or UGT2B28 or UGT3A1 or UGT2B4 or UGT1A6 or UGT3A2 or UGT2B7 or UGT2A1 or UGT2B15 or UGT2B17 or UGT2B11 or UGT1A5 or UGT1A9 or UGT1A1 or UGT1A8 or UGT1A10 or UGT1A3 or UGT1A7 or UGT1A4. PMID 10933884.
- 12,13-epoxy-9-alkoxy-(10E)-octadecenoate + H2O → 9,10-12,13-diepoxy-octadecanoate + hydroxide in the cytosol. MAR02449, no gene assigned. PMID 11686005, 11408659.
- 9,10-12,13-diepoxy-octadecanoate + O2 → 1-hydroperoxy-8-carboxyoctyl-3,4-epoxynon-(2E)-enyl-ether in the cytosol. MAR02450, no gene assigned. PMID 11686005, 11408659.
- 9,10-12,13-diepoxy-octadecanoate → 12,13-epoxy-9-alkoxy-(10E)-octadecenoate + H+ in the cytosol. RE3410C (EC 4.2.1.17), no gene assigned. PMID 11408659, 11686005. Closed in the default model.